Transport in an organism or community that the file does not name (part 2 of 2)
Subsystem of allOutput (diCenzo-GC/S_meliloti_pSymA_swapping), a genome-scale metabolic model of an organism or community that the file does not name. It holds 228 reactions and 437 genes.
The model file names no subsystems; reactions are grouped by the subsystem or pathway that their identifiers have in BiGG, VMH, KEGG or MetaCyc, so a group may be only a fragment of its pathway.

92. Thiamin-ABC transport, EC 7.6.2.p
   ATP [cytosol] + H2O [cytosol] + Thiamin [extracellular space] -> H+ [cytosol] + ADP [cytosol] + Phosphate [cytosol] + Thiamin [cytosol]
   Genes: smc03869 and smc03871 and (smc03870 or smc01607)

93. Urea transport via facilitate diffusion
   Urea [extracellular space] <-> Urea [cytosol]
   Genes: unknown gene

94. Putrescine-ABC transport, EC 3.6.3.31
   ATP [cytosol] + H2O [cytosol] + Putrescine [extracellular space] -> H+ [cytosol] + ADP [cytosol] + Phosphate [cytosol] + Putrescine [cytosol]
   Genes: (smc00771 or smc04393) and (smb20380 or sma0953 or sma0391 or sma0526 or smc01631 or smb20363 or smb20281 or smc01653 or sma1754) and (smb20382 or smc00772) and (smb21275 or smc01634 or smc01655 or sma1751 or smb20282) and (smc01633 or sma0952 or sma1753 or smb20283 or smc01654 or smb21274) and (smc01652 or sma1755 or smc01632 or smb21273 or smb20284) and (smc00773 or smb20381)

95. Dipeptide transport via ABC system (ala-thr), EC 3.A.1.5.-
   ATP [cytosol] + H2O [cytosol] + ala-L-Thr-L [extracellular space] -> H+ [cytosol] + ADP [cytosol] + ala-L-Thr-L [cytosol] + Phosphate [cytosol]
   Genes: (sma1379 or smb21037 or smc04037 or smc02025 or smc01525 or smb20476 or smc00786 or smb20108 or sma0302 or sma1438) or (sma0108 or smc02423 or smc04288 or sma1371 or sma1647 or sma2081 or smb21644) or (sma2075 or smb21196) or (sma1646 or sma2079 or smb20479 or sma0110 or smc01529 or sma1370) or (smc02830 or smb21198)

96. D-Methionine-ABC transport, EC 7.4.2.j
   ATP [cytosol] + H2O [cytosol] + D-Methionine [extracellular space] -> H+ [cytosol] + ADP [cytosol] + Phosphate [cytosol] + D-Methionine [cytosol]
   Genes: smc03157 and smc03158 and smc03159

97. Dipeptide transport via ABC system (gly-pro-L), EC 3.A.1.5.-
   ATP [cytosol] + H2O [cytosol] + gly-pro-L [extracellular space] -> H+ [cytosol] + ADP [cytosol] + Phosphate [cytosol] + gly-pro-L [cytosol]
   Genes: (sma1379 or smb21037 or smc04037 or smc02025 or smc01525 or smb20476 or smc00786 or smb20108 or sma0302 or sma1438) or (sma0108 or smc02423 or smc04288 or sma1371 or sma1647 or sma2081 or smb21644) or (sma2075 or smb21196) or (sma1646 or sma2079 or smb20479 or sma0110 or smc01529 or sma1370) or (smc02830 or smb21198)

98. allantoin transport in via proton symport
   H+ [extracellular space] + Allantoin [extracellular space] <-> H+ [cytosol] + Allantoin [cytosol]
   Genes: smc00922

99. L-Glutamate-ABC transport, EC 3.6.3.21
   ATP [cytosol] + H2O [cytosol] + L-Glutamate [extracellular space] -> H+ [cytosol] + ADP [cytosol] + Phosphate [cytosol] + L-Glutamate [cytosol]
   Genes: smc02121 and smc02119 and smc02118 and smc02120

100. Fe3+-ABC transport, EC 3.6.3.30, 7.2.2.e
   ATP [cytosol] + H2O [cytosol] + fe3 [extracellular space] -> H+ [cytosol] + ADP [cytosol] + Phosphate [cytosol] + fe3 [cytosol]
   Genes: smc00784 and smc00775 and unknown gene

101. H2Ot5
   H2O [cytosol] -> H2O [extracellular space]

102. CO2 transport via diffusion
   CO2 [extracellular space] <-> CO2 [cytosol]

103. O2 transport via diffusion
   O2 [extracellular space] <-> O2 [cytosol]

104. transport of 4-hydroxybenzyl alcohol [extraorganism-cytosol](passive)
   4-Hydroxy-benzylalcohol [cytosol] -> 4-Hydroxy-benzylalcohol [extracellular space]

105. 5mta transport irreversible, extracellular
   5-Methylthioadenosine [cytosol] -> 5-Methylthioadenosine [extracellular space]
   Genes: unknown gene

106. Adonitol ABC transport
   ATP [cytosol] + H2O [cytosol] + Ribitol [extracellular space] -> H+ [cytosol] + ADP [cytosol] + Phosphate [cytosol] + Ribitol [cytosol]
   Genes: smc01624 and smc01625 and smc01626 and smc01627 and smc01628

107. L-arabitol ABC transport
   ATP [cytosol] + H2O [cytosol] + L-Lyxitol [extracellular space] -> H+ [cytosol] + ADP [cytosol] + Phosphate [cytosol] + L-Lyxitol [cytosol]
   Genes: smc01624 and smc01625 and smc01626 and smc01627 and smc01628

108. Homocitrate ABC transport
   ATP [cytosol] + H2O [cytosol] + Homocitrate [extracellular space] -> H+ [cytosol] + ADP [cytosol] + Phosphate [cytosol] + Homocitrate [cytosol]
   Genes: unknown gene

109. N2 gas transport by diffusion
   N2 [extracellular space] <-> N2 [cytosol]

110. cob(I)alamine transport by diffusion
   Cbl [extracellular space] <-> Cbl [cytosol]

111. H2 diffusion out
   H2 [cytosol] -> H2 [extracellular space]

112. D-proline ABC transport
   ATP [cytosol] + H2O [cytosol] + D-Proline [extracellular space] -> H+ [cytosol] + ADP [cytosol] + Phosphate [cytosol] + D-Proline [cytosol]
   Genes: smb20263 and smb20264 and smb20265 and smb20266

113. L-Ectoine ABC transport
   ATP [cytosol] + H2O [cytosol] + Ectoine [extracellular space] -> H+ [cytosol] + ADP [cytosol] + Phosphate [cytosol] + Ectoine [cytosol]
   Genes: smb20427 and smb20428 and smb20429 and smb20430

114. Hydroxyectoine ABC transport
   ATP [cytosol] + H2O [cytosol] + 5-Hydroxyectoine [extracellular space] -> H+ [cytosol] + ADP [cytosol] + Phosphate [cytosol] + 5-Hydroxyectoine [cytosol]
   Genes: smb20427 and smb20428 and smb20429 and smb20430

115. L-rhamnose ABC transport
   ATP [cytosol] + H2O [cytosol] + L-Rhamnose [extracellular space] -> H+ [cytosol] + ADP [cytosol] + Phosphate [cytosol] + L-Rhamnose [cytosol]
   Genes: smc02324 and smc02325 and smc03000 and smc03001 and smc03003

116. Malonate transport via proton symport
   2 H+ [extracellular space] + Malonate [extracellular space] <-> 2 H+ [cytosol] + Malonate [cytosol]
   Genes: sma0151 and sma0155 and sma0157

117. choline transport via ABC system (periplasm)
   ATP [cytosol] + H2O [cytosol] + Choline [extracellular space] -> H+ [cytosol] + ADP [cytosol] + Phosphate [cytosol] + Choline [cytosol]
   Genes: smc02737 and smc02738 and smc02739

118. 2-aminoethylphosphonate ABC transport
   ATP [cytosol] + H2O [cytosol] + Ciliatine [extracellular space] -> H+ [cytosol] + ADP [cytosol] + Phosphate [cytosol] + Ciliatine [cytosol]
   Genes: (smb21177 and smb21176 and smb21175 and smb21174) or unknown gene

119. proline betaine transport in via ABC system
   ATP [cytosol] + H2O [cytosol] + Stachydrine [extracellular space] -> H+ [cytosol] + ADP [cytosol] + Phosphate [cytosol] + Stachydrine [cytosol]
   Genes: (smc00672 and smc00671 and smc00670) or (smc01642 and smc01643 and smc01644 and smc01645)

120. proline betaine transport with Na+ symport
   2 Na+ [extracellular space] + Stachydrine [extracellular space] <-> 2 Na+ [cytosol] + Stachydrine [cytosol]
   Genes: smb20333

121. Protocatechuate ABC transport
   ATP [cytosol] + H2O [cytosol] + Protocatechuate [extracellular space] -> H+ [cytosol] + ADP [cytosol] + Phosphate [cytosol] + Protocatechuate [cytosol]
   Genes: smb20568 and smb20787 and smb20786 and smb20785 and smb20784

122. D-galactosamine ABC transport
   ATP [cytosol] + H2O [cytosol] + D-Chondrosamine [extracellular space] -> H+ [cytosol] + ADP [cytosol] + Phosphate [cytosol] + D-Chondrosamine [cytosol]
   Genes: (smb21135 and smb21136 and smb21137 and smb21138) or (smb21216 and smb21219 and smb21220 and smb21221)

123. D-alanine:sodium symport
   Na+ [extracellular space] + D-Alanine [extracellular space] -> D-Alanine [cytosol] + Na+ [cytosol]
   Genes: smc04263

124. Agmatine ABC transport
   ATP [cytosol] + H2O [cytosol] + Agmatine [extracellular space] -> H+ [cytosol] + ADP [cytosol] + Phosphate [cytosol] + Agmatine [cytosol]
   Genes: smc01652 and smc01653 and smc01654 and smc01655

125. Homoserine ABC transport
   ATP [cytosol] + H2O [cytosol] + L-Homoserine [extracellular space] -> H+ [cytosol] + ADP [cytosol] + Phosphate [cytosol] + L-Homoserine [cytosol]
   Genes: smc02219 and unknown genes

126. L-citrulline ABC transport
   ATP [cytosol] + H2O [cytosol] + Citrulline [extracellular space] -> H+ [cytosol] + ADP [cytosol] + Phosphate [cytosol] + Citrulline [cytosol]
   Genes: smb21095 and smb21096 and smb21097 and unknown gene

127. L-tyrosine ABC transport
   ATP [cytosol] + H2O [cytosol] + L-Tyrosine [extracellular space] -> H+ [cytosol] + ADP [cytosol] + Phosphate [cytosol] + L-Tyrosine [cytosol]
   Genes: smc02118 and smc02119 and smc02120 and smc02121

128. L-phenylalanine ABC transport
   ATP [cytosol] + H2O [cytosol] + L-Phenylalanine [extracellular space] -> H+ [cytosol] + ADP [cytosol] + Phosphate [cytosol] + L-Phenylalanine [cytosol]
   Genes: smc02118 and smc02119 and smc02120 and smc02121

129. L-threonine ABC transport
   ATP [cytosol] + H2O [cytosol] + L-Threonine [extracellular space] -> L-Threonine [cytosol] + H+ [cytosol] + ADP [cytosol] + Phosphate [cytosol]
   Genes: smc02118 and smc02119 and smc02120 and smc02121

130. L-cysteine ABC transport
   ATP [cytosol] + H2O [cytosol] + L-Cysteine [extracellular space] -> H+ [cytosol] + ADP [cytosol] + Phosphate [cytosol] + L-Cysteine [cytosol]
   Genes: smc02118 and smc02119 and smc02120 and smc02121

131. L-serine ABC transport, EC 3.6.3.21
   ATP [cytosol] + H2O [cytosol] + L-Serine [extracellular space] -> H+ [cytosol] + ADP [cytosol] + Phosphate [cytosol] + L-Serine [cytosol]
   Genes: smc02118 and smc02119 and smc02120 and smc02121

132. L-glutamine ABC transport, EC 3.6.3.21, 7.4.2.1
   ATP [cytosol] + H2O [cytosol] + L-Glutamine [extracellular space] -> H+ [cytosol] + ADP [cytosol] + Phosphate [cytosol] + L-Glutamine [cytosol]
   Genes: smc02118 and smc02119 and smc02120 and smc02121

133. L-alanine ABC transport, EC 3.6.3.22
   ATP [cytosol] + H2O [cytosol] + L-Alanine [extracellular space] -> H+ [cytosol] + ADP [cytosol] + L-Alanine [cytosol] + Phosphate [cytosol]
   Genes: smc02118 and smc02119 and smc02120 and smc02121

134. Pyruvate ABC transport
   ATP [cytosol] + H2O [cytosol] + Pyruvate [extracellular space] -> H+ [cytosol] + ADP [cytosol] + Phosphate [cytosol] + Pyruvate [cytosol]
   Genes: (smb21351 and smb21352 and smb21353) or (smc02772 and smc02773 and smc02774)

135. D-mannose transport via PEP:Pyr PTS (periplasm)
   Phosphoenolpyruvate [cytosol] + D-Mannose [extracellular space] <-> Pyruvate [cytosol] + D-mannose-6-phosphate [cytosol]
   Genes: smc02753

136. trans-4-hydroxy-L-proline ABC transport
   ATP [cytosol] + H2O [cytosol] + trans-4-Hydroxy-L-proline [extracellular space] -> H+ [cytosol] + ADP [cytosol] + Phosphate [cytosol] + trans-4-Hydroxy-L-proline [cytosol]
   Genes: smb20263 and smb20264 and smb20265 and smb20266

137. cis-4-hydroxy-D-proline ABC transport
   ATP [cytosol] + H2O [cytosol] + cis-4-Hydroxy-D-proline [extracellular space] -> H+ [cytosol] + ADP [cytosol] + Phosphate [cytosol] + cis-4-Hydroxy-D-proline [cytosol]
   Genes: smb20263 and smb20264 and smb20265 and smb20266

138. D-fructose ABC transport
   ATP [cytosol] + H2O [cytosol] + D-Fructose [extracellular space] -> H+ [cytosol] + ADP [cytosol] + Phosphate [cytosol] + D-Fructose [cytosol]
   Genes: smc02171 and smc02170 and smc02169

139. Glycerol ABC transport
   ATP [cytosol] + H2O [cytosol] + Glycerol [extracellular space] -> H+ [cytosol] + ADP [cytosol] + Phosphate [cytosol] + Glycerol [cytosol]
   Genes: smc02514 and smc02515 and smc02516 and smc02517 and smc02518 and smc02519

140. L-malate transport via proton symport (2 H) (periplasm)
   2 H+ [extracellular space] + L-Malate [extracellular space] <-> 2 H+ [cytosol] + L-Malate [cytosol]
   Genes: smb20611

141. D-malate transport via proton symport (2 H) (periplasm)
   2 H+ [extracellular space] + D-Malate [extracellular space] <-> 2 H+ [cytosol] + D-Malate [cytosol]
   Genes: smb20611

142. D-mannitol ABC transport
   ATP [cytosol] + H2O [cytosol] + D-Mannitol [extracellular space] -> H+ [cytosol] + ADP [cytosol] + Phosphate [cytosol] + D-Mannitol [cytosol]
   Genes: smc02514 and smc02515 and smc02516 and smc02517 and smc02518 and smc02519

143. D-sorbitol ABC transport
   ATP [cytosol] + H2O [cytosol] + Sorbitol [extracellular space] -> H+ [cytosol] + ADP [cytosol] + Phosphate [cytosol] + Sorbitol [cytosol]
   Genes: smc01624 and smc01625 and smc01626 and smc01627 and smc01628

144. L-fucose ABC transport
   ATP [cytosol] + H2O [cytosol] + L-Fucose [extracellular space] -> H+ [cytosol] + ADP [cytosol] + Phosphate [cytosol] + L-Fucose [cytosol]
   Genes: (smc02774 and smc02773 and smc02772) or (smb21103 and smb21104 and smb21105 and smb21106) or (smb20442 and smb20443 and smb20444) or (sma0197 and sma0198 and sma0199 and sma0203)

145. D-trehalose ABC transport, EC 3.6.3.18
   ATP [cytosol] + H2O [cytosol] + TRHL [extracellular space] -> H+ [cytosol] + ADP [cytosol] + Phosphate [cytosol] + TRHL [cytosol]
   Genes: (smb20325 and smb20326 and smb20327 and smb20328) or (smc03061 and smc03062 and smc03063 and smc03065)

146. Palatinose ABC transport
   ATP [cytosol] + H2O [cytosol] + Palatinose [extracellular space] -> H+ [cytosol] + ADP [cytosol] + Phosphate [cytosol] + Palatinose [cytosol]
   Genes: smb20325 and smb20326 and smb20327 and smb20328

147. Maltotriose ABC transport, EC 3.6.3.18
   ATP [cytosol] + H2O [cytosol] + Amylotriose [extracellular space] -> H+ [cytosol] + ADP [cytosol] + Phosphate [cytosol] + Amylotriose [cytosol]
   Genes: smb20325 and smb20326 and smb20327 and smb20328

148. D-melibiose ABC transport
   ATP [cytosol] + H2O [cytosol] + Melibiose [extracellular space] -> H+ [cytosol] + ADP [cytosol] + Phosphate [cytosol] + Melibiose [cytosol]
   Genes: smb21644 and smb21645 and smb21646 and smb21647

149. Sucrose ABC transport
   ATP [cytosol] + H2O [cytosol] + Sucrose [extracellular space] -> H+ [cytosol] + ADP [cytosol] + Phosphate [cytosol] + Sucrose [cytosol]
   Genes: (smb20325 and smb20326 and smb20327 and smb20328) or (smc03061 and smc03062 and smc03063 and smc03065)

150. L-leucine ABC transport, EC 3.6.3.22
   ATP [cytosol] + H2O [cytosol] + L-Leucine [extracellular space] -> H+ [cytosol] + ADP [cytosol] + Phosphate [cytosol] + L-Leucine [cytosol]
   Genes: smc02829 and smc02830 and smc02831 and smc02832

151. D-galactose ABC transport
   ATP [cytosol] + H2O [cytosol] + Galactose [extracellular space] -> H+ [cytosol] + ADP [cytosol] + Phosphate [cytosol] + Galactose [cytosol]
   Genes: (smb20893 and smb20894 and smb20895) or unknown gene

152. M-inositol ABC transport
   ATP [cytosol] + H2O [cytosol] + L-Inositol [extracellular space] -> H+ [cytosol] + ADP [cytosol] + Phosphate [cytosol] + L-Inositol [cytosol]
   Genes: smb20712 and smb20713 and smb20714

153. L-asparagine ABC transport, EC 3.6.3.21
   ATP [cytosol] + H2O [cytosol] + L-Asparagine [extracellular space] -> H+ [cytosol] + ADP [cytosol] + Phosphate [cytosol] + L-Asparagine [cytosol]
   Genes: sma0104 and sma0105 and sma0106 and sma0108 and sma0110

154. D-cellobiose ABC transport
   ATP [cytosol] + H2O [cytosol] + CELB [extracellular space] -> H+ [cytosol] + ADP [cytosol] + Phosphate [cytosol] + CELB [cytosol]
   Genes: smc04256 and smc04257 and smc04258 and smc04259

155. D-arabinose ABC transport
   ATP [cytosol] + H2O [cytosol] + D-Arabinose [extracellular space] -> H+ [cytosol] + ADP [cytosol] + Phosphate [cytosol] + D-Arabinose [cytosol]
   Genes: sma0197 and sma0198 and sma0199 and sma0203

156. L-arabinose ABC transport
   ATP [cytosol] + H2O [cytosol] + L-Arabinose [extracellular space] -> H+ [cytosol] + ADP [cytosol] + Phosphate [cytosol] + L-Arabinose [cytosol]
   Genes: smb20893 and smb20894 and smb20895

157. Uridine ABC transport
   ATP [cytosol] + H2O [cytosol] + Uridine [extracellular space] -> H+ [cytosol] + ADP [cytosol] + Phosphate [cytosol] + Uridine [cytosol]
   Genes: smc01823 and smc01825 and smc01826 and smc01827

158. D-glucosamine ABC transport
   ATP [cytosol] + H2O [cytosol] + GLUM [extracellular space] -> H+ [cytosol] + ADP [cytosol] + Phosphate [cytosol] + GLUM [cytosol]
   Genes: (smb21135 and smb21136 and smb21137 and smb21138) or (smb21216 and smb21219 and smb21220 and smb21221) or unknown gene

159. D-raffinose ABC transport
   ATP [cytosol] + H2O [cytosol] + Melitose [extracellular space] -> H+ [cytosol] + ADP [cytosol] + Phosphate [cytosol] + Melitose [cytosol]
   Genes: smb21644 and smb21645 and smb21646 and smb21647

160. I-erythritol ABC transport
   ATP [cytosol] + H2O [cytosol] + Phycite [extracellular space] -> H+ [cytosol] + ADP [cytosol] + Phosphate [cytosol] + Phycite [cytosol]
   Genes: smc01624 and smc01625 and smc01626 and smc01627 and smc01628

161. D-tagatose ABC transport
   ATP [cytosol] + H2O [cytosol] + D-Tagatose [extracellular space] -> H+ [cytosol] + ADP [cytosol] + Phosphate [cytosol] + D-Tagatose [cytosol]
   Genes: (sma2305 and sma2307 and sma2309 and sma2311) or (smb21421 and smb21422 and smb21423) or (smb21375 and smb21376 and smb21377)

162. Trigonelline ABC transport
   ATP [cytosol] + H2O [cytosol] + Gynesine [extracellular space] -> H+ [cytosol] + ADP [cytosol] + Phosphate [cytosol] + Gynesine [cytosol]
   Genes: sma0799 and sma0800 and sma0802 and sma0803

163. Salicin ABC transport
   ATP [cytosol] + H2O [cytosol] + Salicin [extracellular space] -> H+ [cytosol] + ADP [cytosol] + Phosphate [cytosol] + Salicin [cytosol]
   Genes: smc04256 and smc04257 and smc04258 and smc04259

164. Dulcitol ABC transport
   ATP [cytosol] + H2O [cytosol] + Dulcose [extracellular space] -> H+ [cytosol] + ADP [cytosol] + Phosphate [cytosol] + Dulcose [cytosol]
   Genes: (smc01496 and smc01497 and smc01498 and smc01499) or (smb21375 and smb21376 and smb21377)

165. alpha-D-lactose ABC transport
   ATP [cytosol] + H2O [cytosol] + LACT [extracellular space] -> H+ [cytosol] + ADP [cytosol] + Phosphate [cytosol] + LACT [cytosol]
   Genes: smb21652 and smb21653 and smb21654 and smb20002

166. Lactulose ABC transport
   ATP [cytosol] + H2O [cytosol] + Lactulose [extracellular space] -> H+ [cytosol] + ADP [cytosol] + Phosphate [cytosol] + Lactulose [cytosol]
   Genes: (smb20929 and smb20930 and smb20931) or (smb21652 and smb21653 and smb21654 and smb20002)

167. Methyl beta-D-galactopyranoside ABC transport
   ATP [cytosol] + H2O [cytosol] + Methyl beta-D-galactoside [extracellular space] -> H+ [cytosol] + ADP [cytosol] + Phosphate [cytosol] + Methyl beta-D-galactoside [cytosol]
   Genes: (smb20929 and smb20930 and smb20931) or (smb21652 and smb21653 and smb21654 and smb20002)

168. Gentiobiose ABC transport
   ATP [cytosol] + H2O [cytosol] + Gentiobiose [extracellular space] -> H+ [cytosol] + ADP [cytosol] + Phosphate [cytosol] + Gentiobiose [cytosol]
   Genes: smc04256 and smc04257 and smc04258 and smc04259

169. Dextrin ABC transport
   ATP [cytosol] + H2O [cytosol] + Dextrin [extracellular space] -> H+ [cytosol] + ADP [cytosol] + Phosphate [cytosol] + Dextrin [cytosol]
   Genes: smc04393 and smc04394 and smc04395 and smc04396

170. Psicose ABC transport
   ATP [cytosol] + H2O [cytosol] + D-Psicose [extracellular space] -> H+ [cytosol] + ADP [cytosol] + Phosphate [cytosol] + D-Psicose [cytosol]
   Genes: smb20484 and smb20485 and smb20486 and smb20487

171. Laminarin transport via diffusion
   Laminarin [extracellular space] -> Laminarin [cytosol]

172. b-Methyl-D-Glucoside transport via diffusion
   b-Methyl-D-Glucoside [extracellular space] -> b-Methyl-D-Glucoside [cytosol]

173. Pectin transport via diffusion
   Pectin [extracellular space] -> Pectin [cytosol]

174. D-arabitol transport via diffusion
   D-Lyxitol [extracellular space] -> D-Lyxitol [cytosol]

175. Stachyose transport via diffusion
   Stachyose [extracellular space] -> Stachyose [cytosol]

176. (R)-3-hydroxybutyric acid transport via diffusion
   (R)-3-Hydroxybutanoate [extracellular space] -> (R)-3-Hydroxybutanoate [cytosol]

177. N-Acetyl-D-mannosamine transport via diffusion
   N-Acetyl-D-mannosamine [extracellular space] -> N-Acetyl-D-mannosamine [cytosol]

178. Acetic Acid transport via diffusion
   Acetate [extracellular space] -> Acetate [cytosol]

179. Formic Acid transport via diffusion
   Formate [extracellular space] -> Formate [cytosol]

180. formate dehydrogenase (quinone-8: 2 protons), EC 1.2.2.1
   3 H+ [cytosol] + Formate [cytosol] + Ubiquinone-8 [cytosol] -> CO2 [cytosol] + 2 H+ [extracellular space] + Ubiquinol-8 [cytosol]
   Genes: sma0002 and sma0005 and sma0007 and sma0009

181. Acetoacetic Acid transport via diffusion
   Acetoacetate [extracellular space] -> Acetoacetate [cytosol]

182. Glycogen transport via diffusion
   Glycogen [extracellular space] -> Glycogen [cytosol]

183. L-Lactic Acid transport via diffusion
   L-Lactate [extracellular space] -> L-Lactate [cytosol]

184. Adenosine transport via diffusion
   Adenosine [extracellular space] -> Adenosine [cytosol]

185. gamma-Amino Butyric Acid transport via diffusion
   GABA [extracellular space] -> GABA [cytosol]

186. N-Acetyl-D-Glucosamine transport via diffusion
   N-Acetyl-D-glucosamine [extracellular space] -> N-Acetyl-D-glucosamine [cytosol]

187. 2-Aminoethanol transport via diffusion
   Aminoethanol [extracellular space] -> Aminoethanol [cytosol]

188. Xanthosine transport via diffusion
   Xanthosine [extracellular space] -> Xanthosine [cytosol]

189. Thymine transport via diffusion
   Thymine [extracellular space] -> Thymine [cytosol]

190. L-Pyroglutamic Acid transport via diffusion
   5-Oxoproline [extracellular space] -> 5-Oxoproline [cytosol]

191. Formamide transport via diffusion
   Formamide [extracellular space] -> Formamide [cytosol]

192. Cytidine transport via diffusion
   Cytidine [extracellular space] -> Cytidine [cytosol]

193. Guanosine transport via diffusion
   Guanosine [extracellular space] -> Guanosine [cytosol]

194. Adenine transport via diffusion
   Adenine [extracellular space] -> Adenine [cytosol]

195. D-glutamic acid transport via diffusion
   D-Glutamate [extracellular space] -> D-Glutamate [cytosol]

196. Methylamine transport via diffusion
   Methanamine [extracellular space] -> Methanamine [cytosol]

197. Guanine transport via diffusion
   Guanine [extracellular space] -> Guanine [cytosol]

198. Biuret transport via diffusion
   Biuret [extracellular space] -> Biuret [cytosol]

199. Tyramine transport via diffusion
   Tyramine [extracellular space] -> Tyramine [cytosol]

200. Thymidine transport via diffusion
   Thymidine [extracellular space] -> Thymidine [cytosol]

201. Inosine transport via diffusion
   Inosine [extracellular space] -> Inosine [cytosol]

202. Urate transport via diffusion
   Urate [extracellular space] -> Urate [cytosol]

203. Histamine transport via diffusion
   Histamine [extracellular space] -> Histamine [cytosol]

204. D-aspartic acid transport via diffusion
   D-Aspartate [extracellular space] -> D-Aspartate [cytosol]

205. 5-Aminovaleric acid transport via diffusion
   5-Aminopentanoate [extracellular space] -> 5-Aminopentanoate [cytosol]

206. D-lysine transport via diffusion
   D-Lysine [extracellular space] -> D-Lysine [cytosol]

207. Ethylamine transport via diffusion
   Ethylamine [extracellular space] -> Ethylamine [cytosol]

208. N-Acetyl-D-Galactosamine transport via diffusion
   N-Acetyl-D-chondrosamine [extracellular space] -> N-Acetyl-D-chondrosamine [cytosol]

209. 6-Aminocaproic acid transport via diffusion
   Epsilcapramine [extracellular space] -> Epsilcapramine [cytosol]

210. Mannosamine transport via diffusion
   D-Mannosamine [extracellular space] -> D-Mannosamine [cytosol]

211. Phenylethylamine transport via diffusion
   Phenethylamine [extracellular space] -> Phenethylamine [cytosol]

212. Acetamide transport via diffusion
   Acetamide [extracellular space] -> Acetamide [cytosol]

213. Methane transport via diffusion
   Methane [extracellular space] <-> Methane [cytosol]

214. ZN2t4
   H+ [extracellular space] + K+ [extracellular space] + Zn2+ [cytosol] <-> H+ [cytosol] + K+ [cytosol] + Zn2+ [extracellular space]
   Genes: smc04167

215. Zinc-ABC transport, EC 3.A.1.15.-, 7.2.2.s
   ATP [cytosol] + H2O [cytosol] + Zn2+ [extracellular space] -> H+ [cytosol] + ADP [cytosol] + Phosphate [cytosol] + Zn2+ [cytosol]
   Genes: smc04244 and smc04245 and smc04243

216. LYSt3r
   H+ [extracellular space] + L-Lysine [cytosol] <-> H+ [cytosol] + L-Lysine [extracellular space]
   Genes: smc01425

217. L-lysine ABC transport, EC 3.6.3.21
   ATP [cytosol] + H2O [cytosol] + L-Lysine [extracellular space] -> H+ [cytosol] + ADP [cytosol] + Phosphate [cytosol] + L-Lysine [cytosol]
   Genes: sma0104 and sma0105 and sma0106 and sma0108 and sma0110

218. Manganese-ABC transport, EC 3.6.3.35, 3.A.1.15.-, 7.2.2.c
   ATP [cytosol] + H2O [cytosol] + Mn2+ [extracellular space] -> H+ [cytosol] + ADP [cytosol] + Phosphate [cytosol] + Mn2+ [cytosol]
   Genes: smc02508 and smc02507 and smc02509 and smc02506

219. manganese (Mn+2) transport out via proton antiport (periplasm)
   H+ [extracellular space] + Mn2+ [cytosol] <-> H+ [cytosol] + Mn2+ [extracellular space]
   Genes: smc02724

220. manganese transport in via proton symport, EC 2.A.55.-.-
   H+ [extracellular space] + Mn2+ [extracellular space] -> H+ [cytosol] + Mn2+ [cytosol]
   Genes: sma1115

221. D-Ribose ABC transport, EC 3.6.3.17
   ATP [cytosol] + H2O [cytosol] + D-Ribose [extracellular space] -> H+ [cytosol] + ADP [cytosol] + Phosphate [cytosol] + D-Ribose [cytosol]
   Genes: (smb20316 or smb21345 or smb20349) and (sma1421 or smb20017 or smb20507 or sma1998 or smb20855 or smb21344 or smb20718 or sma0270 or smb20351 or smb20503 or smb20673) and (smb20486 or smb20719 or smc02452 or smb20352 or sma0198 or smc02031 or sma1424 or smc03814 or sma0271 or smb20318 or smb20125 or sma1996 or smb20903 or smb20315 or smb20672 or smb20854 or smc02019 or smb20621 or smb20929 or smb21342)

222. D-ribose transport out via ABC system, EC 3.A.1.2.-
   ATP [cytosol] + H2O [cytosol] + D-Ribose [cytosol] -> H+ [cytosol] + ADP [cytosol] + Phosphate [cytosol] + D-Ribose [extracellular space]
   Genes: (smb20316 or smb21345 or smb20349) and (sma1421 or smb20017 or smb20507 or sma1998 or smb20855 or smb21344 or smb20718 or sma0270 or smb20351 or smb20503 or smb20673) and (smb20486 or smb20719 or smc02452 or smb20352 or sma0198 or smc02031 or sma1424 or smc03814 or sma0271 or smb20318 or smb20125 or sma1996 or smb20903 or smb20315 or smb20672 or smb20854 or smc02019 or smb20621 or smb20929 or smb21342)

223. arginine/ornithine antiporter
   Ornithine [cytosol] + L-Arginine [extracellular space] <-> L-Arginine [cytosol] + Ornithine [extracellular space]
   Genes: sma1667 or sma1668

224. L-ornithine ABC transport, EC 3.6.3.21
   ATP [cytosol] + H2O [cytosol] + Ornithine [extracellular space] -> H+ [cytosol] + ADP [cytosol] + Phosphate [cytosol] + Ornithine [cytosol]
   Genes: smc02118 and smc02119 and smc02120 and smc02121

225. Copper transport via ABC system
   ATP [cytosol] + H2O [cytosol] + Cu2+ [extracellular space] -> H+ [cytosol] + ADP [cytosol] + Phosphate [cytosol] + Cu2+ [cytosol]
   Genes: sma0621 or sma0771 or sma1163

226. Copper export via ATPase, EC 3.6.3.-, 3.6.3.4, 3.A.3.-.-
   ATP [cytosol] + H2O [cytosol] + Cu2+ [cytosol] -> H+ [cytosol] + ADP [cytosol] + Phosphate [cytosol] + Cu2+ [extracellular space]
   Genes: sma0621 or sma0771 or sma1163

227. cobalt transport in/out via permease (no H+)
   Co2+ [cytosol] <-> Co2+ [extracellular space]
   Genes: smc00874 or smc00399

228. Cobalt ABC transport
   ATP [cytosol] + H2O [cytosol] + Co2+ [extracellular space] -> H+ [cytosol] + ADP [cytosol] + Phosphate [cytosol] + Co2+ [cytosol]
   Genes: smb20056 and smb20057 and smb20058